One subsystem of GCF_040093915.1 (pascalaldo/bigg_models_data), a genome-scale metabolic model of an organism or community that the file does not name: 7 reactions and 3 genes.
The model file names no subsystems; reactions are grouped by the subsystem or pathway that their identifiers have in BiGG, VMH, KEGG or MetaCyc, so a group may be only a fragment of its pathway.

1. Deoxycytidine kinase, EC 2.7.1.145, 2.7.1.213, 2.7.1.74
   ATP + Deoxycytidine => ADP + DCMP + H+  (cytosol)
   Genes: CLOINNGCF_040093915_07425

2. NAD kinase  GTP, EC 2.7.1.23
   GTP + NAD+ => GDP + H+ + NADP+  (cytosol)
   Genes: CLOINNGCF_040093915_15585

3. NAD kinase  dATP, EC 2.7.1.23
   DATP + NAD+ => DADP + H+ + NADP+  (cytosol)
   Genes: CLOINNGCF_040093915_15585

4. NAD kinase  dGTP, EC 2.7.1.23
   DGTP + NAD+ => DGDP + H+ + NADP+  (cytosol)
   Genes: CLOINNGCF_040093915_15585

5. NAD kinase  dCTP, EC 2.7.1.23
   DCTP + NAD+ => DCDP + H+ + NADP+  (cytosol)
   Genes: CLOINNGCF_040093915_15585

6. NAD kinase  dTTP, EC 2.7.1.23
   DTTP + NAD+ => DTDP + H+ + NADP+  (cytosol)
   Genes: CLOINNGCF_040093915_15585

7. Phosphoribosylaminoimidazole synthetase, EC 6.3.3.1
   ATP + 2-(Formamido)-N1-(5-phospho-D-ribosyl)acetamidine => ADP + 5-amino-1-(5-phospho-D-ribosyl)imidazole + H+ + Phosphate  (cytosol)
   Genes: CLOINNGCF_040093915_15815

Subsystem: Nucleotides and nucleic acids